Cholesterol biosynthesis 1 (Bloch pathway) in Homo sapiens
Subsystem of model_modified (SysBioChalmers/EnzymeConstrained_humanModels), a genome-scale metabolic model of Homo sapiens. It holds 27 reactions and 19 genes.

1. HMR_1440, EC 1.1.1.34
   2 H+ + HMG-CoA + 2 NADPH => (R)-mevalonate + CoA + 2 NADP+  (cytosol)
   Genes: HMGCR
   Evidence: PMID 10698924, 11108725, 12454262, 3745272, 3883347

2. HMR_1445, EC 2.7.1.36
   (R)-mevalonate + ATP => (R)-5-phosphomevalonate + ADP + H+  (cytosol)
   Genes: MVK
   Evidence: PMID 1377680, 14730012, 11108725, 11111075, 12121718, 17180682, 7904598

3. HMR_1448, EC 2.7.4.2
   (R)-5-diphosphomevalonate + ADP <=> (R)-5-phosphomevalonate + ATP  (cytosol)
   Genes: PMVK
   Evidence: PMID 16519518, 14729858, 10191291, 11108725, 12121718, 17180682, 8663599

4. HMR_1454, EC 5.3.3.2
   isopentenyl-pPP => dimethylallyl-PP  (cytosol)
   Genes: IDI1
   Evidence: PMID 8806705, 11108725, 12121718, 17180682

5. Farnesyl-Diphosphate:Farnesyl-Diphosphate Farnesyltransferase, EC 2.5.1.21
   PPi + presqualene-PP <=> 2 farnesyl-PP  (cytosol)
   Genes: FDFT1
   Evidence: PMID 10896663, 11108725, 1527001, 17180682, 7864626, 8509416

6. Presqualene-Diphosphate Diphosphate-Lyase (Reducing, Squalene-Forming), EC 2.5.1.21
   H+ + NADPH + presqualene-PP => NADP+ + PPi + squalene  (cytosol)
   Genes: FDFT1
   Evidence: PMID 10896663, 10449533, 1527001, 7864626, 8509416

7. HMR_1470, EC 1.14.13.132
   H+ + NADPH + O2 + squalene => H2O + NADP+ + squalene 2,3-oxide  (cytosol)
   Genes: SQLE
   Evidence: PMID 10666321, 10484604, 11108725, 7946524, 8993542

8. HMR_1473, EC 5.4.99.7
   squalene 2,3-oxide => lanosterol  (cytosol)
   Genes: LSS
   Evidence: PMID 8593458, 5918048, 10484604, 11108725, 7639730, 7946524, 8993542

9. Sterol 14Alpha-Demethylase, EC 1.14.13.70
   H+ + lanosterol + NADPH + O2 => 4,4-dimethyl-14alpha-hydroxymethyl-5alpha-cholesta-8,24-dien-3beta-ol + H2O + NADP+  (cytosol)
   Genes: CYP51A1

10. Sterol 14Alpha-Demethylase, EC 1.14.13.70
   4,4-dimethyl-14alpha-hydroxymethyl-5alpha-cholesta-8,24-dien-3beta-ol + H+ + NADPH + O2 => 4,4-dimethyl-14alpha-formyl-5alpha-cholesta-8,24-dien-3beta-ol + 2 H2O + NADP+  (cytosol)
   Genes: CYP51A1

11. Sterol 14Alpha-Demethylase, EC 1.14.13.70
   4,4-dimethyl-14alpha-formyl-5alpha-cholesta-8,24-dien-3beta-ol + NADPH + O2 => 4,4-dimethyl-5alpha-cholesta-8,14,24-trien-3beta-ol + formate + H2O + NADP+  (cytosol)
   Genes: CYP51A1
   Evidence: PMID 11111101

12. HMR_1484, EC 1.3.1.70
   4,4-dimethyl-5alpha-cholesta-8,14,24-trien-3beta-ol + H+ + NADPH => 14-demethyllanosterol + NADP+  (cytosol)
   Genes: LBR or TM7SF2
   Evidence: PMID 16784888, 11969204, 7946524

13. Methylsterol Monooxygenase, EC 1.14.13.72
   14-demethyllanosterol + H+ + NADPH + O2 => 4alpha-hydroxymethyl-4beta-methyl-5alpha-cholesta-8,24-dien-3beta-ol + H2O + NADP+  (cytosol)
   Genes: MSMO1 or FAXDC2

14. Methylsterol Monooxygenase, EC 1.14.13.72
   4alpha-hydroxymethyl-4beta-methyl-5alpha-cholesta-8,24-dien-3beta-ol + H+ + NADPH + O2 => 4alpha-formyl-4beta-methyl-5alpha-cholesta-8,24-dien-3beta-ol + 2 H2O + NADP+  (cytosol)
   Genes: MSMO1 or FAXDC2

15. Methylsterol Monooxygenase, EC 1.14.13.72
   4alpha-formyl-4beta-methyl-5alpha-cholesta-8,24-dien-3beta-ol + H+ + NADPH + O2 => 4alpha-carboxy-4beta-methyl-5alpha-cholesta-8,24-dien-3beta-ol + H2O + NADP+  (cytosol)
   Genes: MSMO1 or FAXDC2

16. 3Beta-Hydroxysteroid-4Alpha-Carboxylate 3-Dehydrogenase (Decarboxylating), EC 1.1.1.170
   4alpha-carboxy-4beta-methyl-5alpha-cholesta-8,24-dien-3beta-ol + NADP+ => 3-keto-4-methylzymosterol + CO2 + H+ + NADPH  (cytosol)
   Genes: NSDHL or MAGEA2
   Evidence: PMID 10369263, 11969204, 12837764, 14506130, 7946524

17. 3Beta-Hydroxysteroid 3-Dehydrogenase, EC 1.1.1.270
   3-keto-4-methylzymosterol + 3 H+ + NADP+ <=> 4alpha-methylzymosterol + NADPH  (cytosol)
   Genes: HSD17B7
   Evidence: PMID 11969204, 10544267, 12732193, 12829805

18. Methylsterol Monooxygenase, EC 1.14.13.72
   4alpha-methylzymosterol + H+ + NADPH + O2 => 4alpha-hydroxymethyl-5alpha-cholesta-8,24-dien-3beta-ol + H2O + NADP+  (cytosol)
   Genes: MSMO1 or FAXDC2

19. Methylsterol Monooxygenase, EC 1.14.13.72
   4alpha-hydroxymethyl-5alpha-cholesta-8,24-dien-3beta-ol + H+ + NADPH + O2 => 4alpha-formyl-5alpha-cholesta-8,24-dien-3beta-ol + 2 H2O + NADP+  (cytosol)
   Genes: MSMO1 or FAXDC2

20. Methylsterol Monooxygenase, EC 1.14.13.72
   4alpha-formyl-5alpha-cholesta-8,24-dien-3beta-ol + H+ + NADPH + O2 => 4alpha-carboxy-5alpha-cholesta-8,24-dien-3beta-ol + H2O + NADP+  (cytosol)
   Genes: MSMO1 or FAXDC2

21. 3Beta-Hydroxysteroid-4Alpha-Carboxylate 3-Dehydrogenase (Decarboxylating), EC 1.1.1.170
   4alpha-carboxy-5alpha-cholesta-8,24-dien-3beta-ol + NADP+ => 5alpha-cholesta-8,24-dien-3-one + CO2 + H+ + NADPH  (cytosol)
   Genes: NSDHL
   Evidence: PMID 14506130

22. 3Beta-Hydroxysteroid 3-Dehydrogenase, EC 1.1.1.270
   5alpha-cholesta-8,24-dien-3-one + H+ + NADPH => NADP+ + zymosterol  (cytosol)
   Genes: HSD17B7
   Evidence: PMID 11969204

23. HMR_1512, EC 5.3.3.5
   zymosterol => 5alpha-cholesta-7,24-dien-3beta-ol  (cytosol)
   Genes: EBP
   Evidence: PMID 10391218, 10391219, 12133002, 2422166, 7946524

24. HMR 1516, EC 1.14.21.6
   5alpha-cholesta-7,24-dien-3beta-ol + H+ + NADPH + O2 => 7-dehydrodesmosterol + 2 H2O + NADP+  (cytosol)
   Genes: SC5D
   Evidence: PMID 12189593, 12812989, 11969204

25. HMR_1519, EC 1.3.1.21
   7-dehydrodesmosterol + H+ + NADPH => desmosterol + NADP+  (cytosol)
   Genes: DHCR7
   Evidence: PMID 9465114, 15670717, 11111101

26. HMR_1526, EC 1.3.1.72
   desmosterol + H+ + NADPH => cholesterol + NADP+  (cytosol)
   Genes: DHCR24
   Evidence: PMID 11519011, 15670717, 7946524, 9465114

27. HMR_1496, EC 1.1.1.170
   4alpha-carboxy-4beta-methyl-5alpha-cholesta-8,24-dien-3beta-ol + NAD+ => 3-keto-4-methylzymosterol + CO2 + H+ + NADH  (cytosol)
   Genes: NSDHL
   Evidence: PMID 14506130, 10369263, 11969204, 12837764, 7946524